One subsystem of AGORA2 Pediococcus acidilactici MA18 5M, a genome-scale metabolic model of Pediococcus acidilactici MA18 5M, version 2.01: 11 reactions and 14 genes.
Reactions are grouped by the subsystem they have in other AGORA2 strains.

- D-ribulose 5-phosphate(2-) => 3,4-dihydroxy-2-butanone 4-phosphate + Formate + H+ in the cytoplasm. 3,4-Dihydroxy-2-butanone-4-phosphate synthase (EC 4.1.99.12), encoded by 1080365.4.905_7.peg. MetaNetX MNXR26412.
- 4-(1-D-Ribitylamino)-5-aminouracil + 3,4-dihydroxy-2-butanone 4-phosphate => 6,7-Dimethyl-8-(1-D-ribityl)lumazine + 2 H2O + phosphate in the cytoplasm. riboflavin synthase (EC 2.5.1.9), encoded by 1080365.4.904_8.peg. MetaNetX MNXR82301.
- 2 6,7-Dimethyl-8-(1-D-ribityl)lumazine => 4-(1-D-Ribitylamino)-5-aminouracil + Riboflavin in the cytoplasm. riboflavin synthase (EC 2.5.1.9), encoded by 1080365.4.906_10.peg. MetaNetX MNXR84099.
- ATP + Riboflavin => ADP + FMN + H+ in the cytoplasm. Riboflavin Kinase (EC 2.7.1.26), encoded by 1080365.4.839_19_17.peg. KEGG R00549; MetaNetX MNXR103429.
- ATP + FMN + H+ => FAD + Diphosphate in the cytoplasm. FMN Adenylyltransferase (EC 2.7.7.2), encoded by 1080365.4.839_19_17.peg. Rhea 17240; KEGG R00161; MetaNetX MNXR95501.
- FMN + H+ + NADH => Reduced FMN + NAD+ in the cytoplasm. FMN reductase (EC 1.5.1.29), encoded by WP_002829301.1. MetaNetX MNXR69003.
- 2,5-Diamino-6-(ribosylamino)-4-(3H)-pyrimidinone 5-phosphate + H2O + H+ => 5-Amino-6-(5-phosphoribosylamino)uracil + Ammonium in the cytoplasm. diaminohydroxyphosphoribosylaminopryrimidine deaminase (25drapp) (EC 3.5.4.26), encoded by 1080365.4.907_2_5.peg.
- 5-Amino-6-(5-phosphoribosylamino)uracil + H+ + NADPH => 5-Amino-6-(5-phosphoribitylamino)uracil + NADP+ in the cytoplasm. 5-amino-6-(5-phosphoribosylamino)uracil reductase (EC 1.1.1.193), encoded by 1080365.4.907_2_5.peg. MetaNetX MNXR745.
- GTP + 3 H2O => 2,5-Diamino-6-hydroxy-4-(5-phosphoribosylamino)-pyrimidine + Formate + 2 H+ + Diphosphate in the cytoplasm. GTP cyclohydrolase II (EC 3.5.4.25), encoded by 1080365.4.905_7.peg. MetaNetX MNXR2835.
- 2,5-Diamino-6-hydroxy-4-(5-phosphoribosylamino)-pyrimidine + H2O + H+ => 5-Amino-6-(5-phosphoribosylamino)uracil + Ammonium in the cytoplasm. diaminohydroxyphosphoribosylaminopyrimidine deaminase (EC 3.5.4.26), encoded by (KIW_RS04560 and KIW_RS04560) or KIW_RS08370. MetaNetX MNXR82287.
- ATP + GTP => AMP + Guanosine 3-diphosphate 5-triphosphate + H+ in the cytoplasm. GTP diphosphokinase (EC 2.7.6.5), encoded by KIW_RS05580 or KIW_RS08450 or I6H64_RS02340 [WP_002832006.1] or KIW_RS06095 or WP_002832499.1 or I6H64_RS02880 [WP_002830361.1]. MetaNetX MNXR69192.

Subsystem: Vitamin B2 metabolism